1249615.4 (emmamglass/PATHGENN): Biosynthesis of ansamycins
Organism: Mycobacterium tuberculosis K
4 reactions and 6 genes.
The model file names no subsystems; reactions are grouped by the subsystem or pathway that their identifiers have in BiGG, VMH, KEGG or MetaCyc, so a group may be only a fragment of its pathway.
The model names genes by KEGG entries, such as dfe:Dfer_3211. These are probably homologs, not this organism's own genes.

1. rxn04448, EC 4.2.1.144
   AminoDHS => AHBA + H2O + H+  (cytosol)
   Genes: dfe:Dfer_3211

2. 1-deoxy-1-imino-D-erythrose 4-phosphate synthase, EC 2.2.1.1
   Aminofructose 6-phosphate + ribose-5-phosphate <=> Iminoerythrose 4-phosphate + Sedoheptulose7-phosphate  (cytosol)
   Genes: mtf:TBFG_11477 or apv:Apar_0129

3. S-adenosyl-L-methionine:N-demethylansamitocin-P-3 N-methyltransferase, EC 2.1.1.-
   N-demethyl-AP-3 + S-Adenosyl-L-methionine <=> C15003P3 + S-Adenosyl-homocysteine + H+  (cytosol)
   Genes: apre:CNX65_16190 or ami:Amir_3182

4. R09854
   N-desmethyl-4,5-desepoxy-maytansinol + Isobutyryl-CoA <=> N-demethyl--4,5-desepoxy-ansamitocin P-3 + CoA  (cytosol)
   Genes: ami:Amir_3191

Genes: dfe:Dfer_3211, mtf:TBFG_11477, apv:Apar_0129, apre:CNX65_16190, ami:Amir_3182, ami:Amir_3191